One subsystem of AGORA2 Escherichia coli B185, a genome-scale metabolic model of Escherichia coli B185, version 2.01: 1148 reactions (part 6 of 6).

reaction | equation | compartment | EC | gene rule | PMID
SCH 488128 diffusion extracellular to periplasm | SCH 488128 [extracellular space] ⇌ SCH 488128 [periplasm] | several | - | - | -
Glucuronate transport in via proton symport SCH 488128, periplasmatic | proton [periplasm] + SCH 488128 [periplasm] → proton [cytosol] + SCH 488128 [cytosol] | several | - | - | -
SCH 57871 Glucuronide diffusion extracellular to periplasm | SCH 57871 Glucuronide [extracellular space] ⇌ SCH 57871 Glucuronide [periplasm] | several | - | - | -
Glucuronate transport in via proton symport SCH 57871 Glucuronide, periplasmatic | proton [periplasm] + SCH 57871 Glucuronide [periplasm] → proton [cytosol] + SCH 57871 Glucuronide [cytosol] | several | - | - | -
beta-glucuronidase reaction product export SCH 57871, periplasmatic | SCH 57871 [cytosol] → SCH 57871 [periplasm] | several | - | - | -
SCH 57871 diffusion extracellular to periplasm | SCH 57871 [extracellular space] ⇌ SCH 57871 [periplasm] | several | - | - | -
selenite diffusion extracellular to periplasm | selenite [extracellular space] ⇌ selenite [periplasm] | several | - | - | -
selenate diffusion extracellular to periplasm | selenate [extracellular space] ⇌ selenate [periplasm] | several | - | - | -
D-serine diffusion extracellular to periplasm | D-serine [extracellular space] ⇌ D-serine [periplasm] | several | - | - | -
d_Serine transport via proton symport, periplasmatic | proton [periplasm] + D-serine [periplasm] ⇌ proton [cytosol] + D-serine [cytosol] | several | - | - | -
L-serine diffusion extracellular to periplasm | L-serine [extracellular space] ⇌ L-serine [periplasm] | several | - | - | -
Major Facilitator (Mfs) Tcdb:2.A.18.8.1, periplasmatic | proton [periplasm] + L-serine [periplasm] → proton [cytosol] + L-serine [cytosol] | several | - | - | -
Major Facilitator (Mfs) Tcdb:2.A.1.44.1, periplasmatic | L-serine [periplasm] ⇌ L-serine [cytosol] | several | - | - | -
Nw 1689 Acyl Glucuronide diffusion extracellular to periplasm | Nw 1689 Acyl Glucuronide [extracellular space] ⇌ Nw 1689 Acyl Glucuronide [periplasm] | several | - | - | -
Glucuronate transport in via proton symport Nw 1689 Acyl Glucuronide, periplasmatic | proton [periplasm] + Nw 1689 Acyl Glucuronide [periplasm] → proton [cytosol] + Nw 1689 Acyl Glucuronide [cytosol] | several | - | - | -
beta-glucuronidase reaction product export Nw 1689 (N-Dealkylated Safinamide), periplasmatic | Nw 1689 (N-Dealkylated Safinamide) [cytosol] → Nw 1689 (N-Dealkylated Safinamide) [periplasm] | several | - | - | -
Nw 1689 (N-Dealkylated Safinamide) diffusion extracellular to periplasm | Nw 1689 (N-Dealkylated Safinamide) [extracellular space] ⇌ Nw 1689 (N-Dealkylated Safinamide) [periplasm] | several | - | - | -
Sulfathiazole Glucuronide diffusion extracellular to periplasm | Sulfathiazole Glucuronide [extracellular space] ⇌ Sulfathiazole Glucuronide [periplasm] | several | - | - | -
Glucuronate transport in via proton symport Sulfathiazole Glucuronide, periplasmatic | proton [periplasm] + Sulfathiazole Glucuronide [periplasm] → proton [cytosol] + Sulfathiazole Glucuronide [cytosol] | several | - | - | -
beta-glucuronidase reaction product export Sulfathiazole, periplasmatic | Sulfathiazole [cytosol] → Sulfathiazole [periplasm] | several | - | - | -
Sulfathiazole diffusion extracellular to periplasm | Sulfathiazole [extracellular space] ⇌ Sulfathiazole [periplasm] | several | - | - | -
Siroheme diffusion extracellular to periplasm | Siroheme [extracellular space] ⇌ Siroheme [periplasm] | several | - | - | -
Siroheme transport via ABC system, periplasmatic | ATP [cytosol] + Water [cytosol] + Siroheme [periplasm] → ADP [cytosol] + proton [cytosol] + hydrogenphosphate [cytosol] + Siroheme [cytosol] | several | - | - | -
simvastatin-acyl-glucuronide diffusion extracellular to periplasm | simvastatin-acyl-glucuronide [extracellular space] ⇌ simvastatin-acyl-glucuronide [periplasm] | several | - | - | -
Glucuronate transport in via proton symport simvastatin-acyl-glucuronide, periplasmatic | proton [periplasm] + simvastatin-acyl-glucuronide [periplasm] → proton [cytosol] + simvastatin-acyl-glucuronide [cytosol] | several | - | - | -
2-Sulfamoylacetylphenol Glucuronide diffusion extracellular to periplasm | 2-Sulfamoylacetylphenol Glucuronide [extracellular space] ⇌ 2-Sulfamoylacetylphenol Glucuronide [periplasm] | several | - | - | -
Glucuronate transport in via proton symport 2-Sulfamoylacetylphenol Glucuronide, periplasmatic | proton [periplasm] + 2-Sulfamoylacetylphenol Glucuronide [periplasm] → proton [cytosol] + 2-Sulfamoylacetylphenol Glucuronide [cytosol] | several | - | - | -
beta-glucuronidase reaction product export 2-Sulfamoylacetylphenol, periplasmatic | 2-Sulfamoylacetylphenol [cytosol] → 2-Sulfamoylacetylphenol [periplasm] | several | - | - | -
2-Sulfamoylacetylphenol diffusion extracellular to periplasm | 2-Sulfamoylacetylphenol [extracellular space] ⇌ 2-Sulfamoylacetylphenol [periplasm] | several | - | - | -
beta-glucuronidase reaction product export simvastatin dihydroxy acid form, periplasmatic | simvastatin dihydroxy acid form [cytosol] → simvastatin dihydroxy acid form [periplasm] | several | - | - | -
simvastatin dihydroxy acid form diffusion extracellular to periplasm | simvastatin dihydroxy acid form [extracellular space] ⇌ simvastatin dihydroxy acid form [periplasm] | several | - | - | -
SN38 glucuronide diffusion extracellular to periplasm | SN38 glucuronide [extracellular space] ⇌ SN38 glucuronide [periplasm] | several | - | - | -
Glucuronate transport in via proton symport SN38 glucuronide, periplasmatic | proton [periplasm] + SN38 glucuronide [periplasm] → proton [cytosol] + SN38 glucuronide [cytosol] | several | - | - | -
beta-glucuronidase reaction product export SN-38 (active metabolite of irinotecan), periplasmatic | SN-38 [cytosol] → SN-38 [periplasm] | several | - | - | -
SN-38 diffusion extracellular to periplasm | SN-38 [extracellular space] ⇌ SN-38 [periplasm] | several | - | - | -
sulfate diffusion extracellular to periplasm | sulfate [extracellular space] ⇌ sulfate [periplasm] | several | - | - | -
sulfate transport in via proton symport, periplasmatic | proton [periplasm] + sulfate [periplasm] ⇌ proton [cytosol] + sulfate [cytosol] | several | - | - | -
sulfate transport via ABC system, periplasmatic | ATP [cytosol] + Water [cytosol] + sulfate [periplasm] → ADP [cytosol] + proton [cytosol] + hydrogenphosphate [cytosol] + sulfate [cytosol] | several | 3.6.3.25 | - | -
Spermidine diffusion extracellular to periplasm | Spermidine [extracellular space] ⇌ Spermidine [periplasm] | several | - | - | -
spermidine transport via ABC system, periplasmatic | ATP [cytosol] + Water [cytosol] + Spermidine [periplasm] → ADP [cytosol] + proton [cytosol] + hydrogenphosphate [cytosol] + Spermidine [cytosol] | several | 3.6.3.31 | - | -
Sulfinpyrazone Glucuronide diffusion extracellular to periplasm | Sulfinpyrazone Glucuronide [extracellular space] ⇌ Sulfinpyrazone Glucuronide [periplasm] | several | - | - | -
Glucuronate transport in via proton symport Sulfinpyrazone Glucuronide, periplasmatic | proton [periplasm] + Sulfinpyrazone Glucuronide [periplasm] → proton [cytosol] + Sulfinpyrazone Glucuronide [cytosol] | several | - | - | -
Sulfinpyrazone Sulfone Glucuronide diffusion extracellular to periplasm | Sulfinpyrazone Sulfone Glucuronide [extracellular space] ⇌ Sulfinpyrazone Sulfone Glucuronide [periplasm] | several | - | - | -
Glucuronate transport in via proton symport Sulfinpyrazone Sulfone Glucuronide, periplasmatic | proton [periplasm] + Sulfinpyrazone Sulfone Glucuronide [periplasm] → proton [cytosol] + Sulfinpyrazone Sulfone Glucuronide [cytosol] | several | - | - | -
beta-glucuronidase reaction product export Sulfinpyrazone Sulfone, periplasmatic | Sulfinpyrazone Sulfone [cytosol] → Sulfinpyrazone Sulfone [periplasm] | several | - | - | -
Sulfinpyrazone Sulfone diffusion extracellular to periplasm | Sulfinpyrazone Sulfone [extracellular space] ⇌ Sulfinpyrazone Sulfone [periplasm] | several | - | - | -
beta-glucuronidase reaction product export Sulfinpyrazone, periplasmatic | Sulfinpyrazone [cytosol] → Sulfinpyrazone [periplasm] | several | - | - | -
Sulfinpyrazone diffusion extracellular to periplasm | Sulfinpyrazone [extracellular space] ⇌ Sulfinpyrazone [periplasm] | several | - | - | -
Sitagliptin M3 (Ether Glucuronide Conjugate Of A Hydroxylated Derivative) diffusion extracellular to periplasm | Sitagliptin M3 (Ether Glucuronide Conjugate Of A Hydroxylated Derivative) [extracellular space] ⇌ Sitagliptin M3 (Ether Glucuronide Conjugate Of A Hydroxylated Derivative) [periplasm] | several | - | - | -
Glucuronate transport in via proton symport Sitagliptin M3 (Ether Glucuronide Conjugate Of A Hydroxylated Derivative), periplasm... <Preview truncated at 128 characters> | proton [periplasm] + Sitagliptin M3 (Ether Glucuronide Conjugate Of A Hydroxylated Derivative) [periplasm] → proton [cytosol] + Sitagliptin M3 (Ether Glucuronide Conjugate Of A Hydroxylated Derivative) [cytosol] | several | - | - | -
Sitagliptin M4 (N-Carbomyl Glucuronide Conjugate) diffusion extracellular to periplasm | Sitagliptin M4 (N-Carbomyl Glucuronide Conjugate) [extracellular space] ⇌ Sitagliptin M4 (N-Carbomyl Glucuronide Conjugate) [periplasm] | several | - | - | -
Glucuronate transport in via proton symport Sitagliptin M4 (N-Carbomyl Glucuronide Conjugate), periplasmatic | proton [periplasm] + Sitagliptin M4 (N-Carbomyl Glucuronide Conjugate) [periplasm] → proton [cytosol] + Sitagliptin M4 (N-Carbomyl Glucuronide Conjugate) [cytosol] | several | - | - | -
beta-glucuronidase reaction product export Sitagliptin, periplasmatic | Sitagliptin [cytosol] → Sitagliptin [periplasm] | several | - | - | -
Sitagliptin diffusion extracellular to periplasm | Sitagliptin [extracellular space] ⇌ Sitagliptin [periplasm] | several | - | - | -
Sucrose diffusion extracellular to periplasm | Sucrose [extracellular space] ⇌ Sucrose [periplasm] | several | - | - | -
sucrose transport via PEP:Pyr PTS, periplasmatic | Phosphoenolpyruvate [cytosol] + Sucrose [periplasm] → Pyruvate [cytosol] + Sucrose 6-phosphate [cytosol] | several | - | - | -
sulfoacetate diffusion extracellular to periplasm | sulfoacetate [extracellular space] ⇌ sulfoacetate [periplasm] | several | - | - | -
sulfoacetate transport via ABC system, periplasmatic | ATP [cytosol] + Water [cytosol] + sulfoacetate [periplasm] → ADP [cytosol] + proton [cytosol] + hydrogenphosphate [cytosol] + sulfoacetate [cytosol] | several | - | - | -
S-4-Hydroxywarfarin Glucuronate diffusion extracellular to periplasm | S-4-Hydroxywarfarin Glucuronate [extracellular space] ⇌ S-4-Hydroxywarfarin Glucuronate [periplasm] | several | - | - | -
Glucuronate transport in via proton symport S-4-Hydroxywarfarin Glucuronate, periplasmatic | S-4-Hydroxywarfarin Glucuronate [periplasm] + proton [periplasm] → S-4-Hydroxywarfarin Glucuronate [cytosol] + proton [cytosol] | several | - | - | -
beta-glucuronidase reaction product export S-4-Hydroxywarfarin, periplasmatic | S-4-Hydroxywarfarin [cytosol] → S-4-Hydroxywarfarin [periplasm] | several | - | - | -
S-4-Hydroxywarfarin diffusion extracellular to periplasm | S-4-Hydroxywarfarin [extracellular space] ⇌ S-4-Hydroxywarfarin [periplasm] | several | - | - | -
S-6-Hydroxywarfarin Glucuronate diffusion extracellular to periplasm | S-6-Hydroxywarfarin Glucuronate [extracellular space] ⇌ S-6-Hydroxywarfarin Glucuronate [periplasm] | several | - | - | -
Glucuronate transport in via proton symport S-6-Hydroxywarfarin Glucuronate, periplasmatic | S-6-Hydroxywarfarin Glucuronate [periplasm] + proton [periplasm] → S-6-Hydroxywarfarin Glucuronate [cytosol] + proton [cytosol] | several | - | - | -
beta-glucuronidase reaction product export S-6-Hydroxywarfarin, periplasmatic | S-6-Hydroxywarfarin [cytosol] → S-6-Hydroxywarfarin [periplasm] | several | - | - | -
S-6-Hydroxywarfarin diffusion extracellular to periplasm | S-6-Hydroxywarfarin [extracellular space] ⇌ S-6-Hydroxywarfarin [periplasm] | several | - | - | -
D-Tagaturonate diffusion extracellular to periplasm | D-Tagaturonate [extracellular space] ⇌ D-Tagaturonate [periplasm] | several | - | - | -
D-Tagaturonate transport via ABC system, periplasmatic | ATP [cytosol] + Water [cytosol] + D-Tagaturonate [periplasm] → ADP [cytosol] + proton [cytosol] + hydrogenphosphate [cytosol] + D-Tagaturonate [cytosol] | several | - | - | -
N-(2-Methyl-3-Chlorophenyl)-Anthranilic Acid diffusion extracellular to periplasm | N-(2-Methyl-3-Chlorophenyl)-Anthranilic Acid [extracellular space] ⇌ N-(2-Methyl-3-Chlorophenyl)-Anthranilic Acid [periplasm] | several | - | - | -
Glucuronate transport in via proton symport N-(2-Methyl-3-Chlorophenyl)-Anthranilic Acid, periplasmatic | proton [periplasm] + N-(2-Methyl-3-Chlorophenyl)-Anthranilic Acid [periplasm] → proton [cytosol] + N-(2-Methyl-3-Chlorophenyl)-Anthranilic Acid [cytosol] | several | - | - | -
Taurine diffusion extracellular to periplasm | Taurine [extracellular space] ⇌ Taurine [periplasm] | several | - | - | -
taurine transport via ABC system, periplasmatic | ATP [cytosol] + Water [cytosol] + Taurine [periplasm] → ADP [cytosol] + proton [cytosol] + hydrogenphosphate [cytosol] + Taurine [cytosol] | several | 3.6.3.36 | - | -
Taurocholate diffusion extracellular to periplasm | taurocholate [extracellular space] ⇌ taurocholate [periplasm] | several | - | - | -
taurochenodeoxycholate diffusion extracellular to periplasm | taurochenodeoxycholate [extracellular space] ⇌ taurochenodeoxycholate [periplasm] | several | - | - | -
Taurodeoxycholic acid diffusion extracellular to periplasm | Taurodeoxycholic acid [extracellular space] ⇌ Taurodeoxycholic acid [periplasm] | several | - | - | -
Troglitazone Glucuronide diffusion extracellular to periplasm | Troglitazone Glucuronide [extracellular space] ⇌ Troglitazone Glucuronide [periplasm] | several | - | - | -
Glucuronate transport in via proton symport Troglitazone Glucuronide, periplasmatic | proton [periplasm] + Troglitazone Glucuronide [periplasm] → proton [cytosol] + Troglitazone Glucuronide [cytosol] | several | - | - | -
beta-glucuronidase reaction product export Troglitazone, periplasmatic | Troglitazone [cytosol] → Troglitazone [periplasm] | several | - | - | -
Troglitazone diffusion extracellular to periplasm | Troglitazone [extracellular space] ⇌ Troglitazone [periplasm] | several | - | - | -
Tetrahydrofolate secretion, periplasmatic | 5,6,7,8-Tetrahydrofolate [cytosol] → 5,6,7,8-Tetrahydrofolate [periplasm] | several | - | - | -
5,6,7,8-Tetrahydrofolate diffusion extracellular to periplasm | 5,6,7,8-Tetrahydrofolate [extracellular space] ⇌ 5,6,7,8-Tetrahydrofolate [periplasm] | several | - | - | -
Thiamin diffusion extracellular to periplasm | Thiamin [extracellular space] ⇌ Thiamin [periplasm] | several | - | - | -
thiamine transport via ABC system, periplasmatic | ATP [cytosol] + Water [cytosol] + Thiamin [periplasm] → ADP [cytosol] + proton [cytosol] + hydrogenphosphate [cytosol] + Thiamin [cytosol] | several | - | - | -
Thiamine export via diffusion, periplasmatic | Thiamin [cytosol] → Thiamin [periplasm] | several | - | - | -
L-threonine diffusion extracellular to periplasm | L-threonine [extracellular space] ⇌ L-threonine [periplasm] | several | - | - | -
L-threonine reversible transport via proton symport, periplasmatic | proton [periplasm] + L-threonine [periplasm] ⇌ proton [cytosol] + L-threonine [cytosol] | several | - | - | -
beta-glucuronidase reaction product export thiomethyl-sulphoxide-conjugate-acetaminophen, periplasmatic | thiomethyl-sulphoxide-conjugate-acetaminophen [cytosol] → thiomethyl-sulphoxide-conjugate-acetaminophen [periplasm] | several | - | - | -
thiomethyl-sulphoxide-conjugate-acetaminophen diffusion extracellular to periplasm | thiomethyl-sulphoxide-conjugate-acetaminophen [extracellular space] ⇌ thiomethyl-sulphoxide-conjugate-acetaminophen [periplasm] | several | - | - | -
Thymidine diffusion extracellular to periplasm | Thymidine [extracellular space] ⇌ Thymidine [periplasm] | several | - | - | -
Thymidine Transport in via Proton Symport Reversible, periplasmatic | proton [periplasm] + Thymidine [periplasm] ⇌ proton [cytosol] + Thymidine [cytosol] | several | - | - | -
Thymidine Transport in via Sodium Symport, periplasmatic | Sodium [periplasm] + Thymidine [periplasm] → Sodium [cytosol] + Thymidine [cytosol] | several | - | - | -
beta-glucuronidase reaction product export Tolfenamic Acid 1A, periplasmatic | Tolfenamic Acid 1A [cytosol] → Tolfenamic Acid 1A [periplasm] | several | - | - | -
Tolfenamic Acid 1A diffusion extracellular to periplasm | Tolfenamic Acid 1A [extracellular space] ⇌ Tolfenamic Acid 1A [periplasm] | several | - | - | -
beta-glucuronidase reaction product export Tolfenamic Acid 1B, periplasmatic | Tolfenamic Acid 1B [cytosol] → Tolfenamic Acid 1B [periplasm] | several | - | - | -
Tolfenamic Acid 1B diffusion extracellular to periplasm | Tolfenamic Acid 1B [extracellular space] ⇌ Tolfenamic Acid 1B [periplasm] | several | - | - | -
beta-glucuronidase reaction product export Tolfenamic Acid 1X, periplasmatic | Tolfenamic Acid 1X [cytosol] → Tolfenamic Acid 1X [periplasm] | several | - | - | -
Tolfenamic Acid 1X diffusion extracellular to periplasm | Tolfenamic Acid 1X [extracellular space] ⇌ Tolfenamic Acid 1X [periplasm] | several | - | - | -
beta-glucuronidase reaction product export Tolfenamic Acid 2A, periplasmatic | Tolfenamic Acid 2A [cytosol] → Tolfenamic Acid 2A [periplasm] | several | - | - | -
Tolfenamic Acid 2A diffusion extracellular to periplasm | Tolfenamic Acid 2A [extracellular space] ⇌ Tolfenamic Acid 2A [periplasm] | several | - | - | -
beta-glucuronidase reaction product export Tolfenamic Acid 2, periplasmatic | Tolfenamic Acid 2 [cytosol] → Tolfenamic Acid 2 [periplasm] | several | - | - | -
Tolfenamic Acid 2 diffusion extracellular to periplasm | Tolfenamic Acid 2 [extracellular space] ⇌ Tolfenamic Acid 2 [periplasm] | several | - | - | -
beta-glucuronidase reaction product export Tolfenamic Acid 3, periplasmatic | Tolfenamic Acid 3 [cytosol] → Tolfenamic Acid 3 [periplasm] | several | - | - | -
Tolfenamic Acid 3 diffusion extracellular to periplasm | Tolfenamic Acid 3 [extracellular space] ⇌ Tolfenamic Acid 3 [periplasm] | several | - | - | -
beta-glucuronidase reaction product export Tolfenamic Acid 4, periplasmatic | Tolfenamic Acid 4 [cytosol] → Tolfenamic Acid 4 [periplasm] | several | - | - | -
Tolfenamic Acid 4 diffusion extracellular to periplasm | Tolfenamic Acid 4 [extracellular space] ⇌ Tolfenamic Acid 4 [periplasm] | several | - | - | -
N-(2-Hydroxymethyl-3-Chlorophenyl)-Anthranilic Acid  diffusion extracellular to periplasm | N-(2-Hydroxymethyl-3-Chlorophenyl)-Anthranilic Acid [extracellular space] ⇌ N-(2-Hydroxymethyl-3-Chlorophenyl)-Anthranilic Acid [periplasm] | several | - | - | -
Glucuronate transport in via proton symport N-(2-Hydroxymethyl-3-Chlorophenyl)-Anthranilic Acid, periplasmatic | proton [periplasm] + N-(2-Hydroxymethyl-3-Chlorophenyl)-Anthranilic Acid [periplasm] → proton [cytosol] + N-(2-Hydroxymethyl-3-Chlorophenyl)-Anthranilic Acid [cytosol] | several | - | - | -
N-(2-Hydroxymethyl-3-Chloro-4-Hydroxyphenyl)-Anthranilic Acid  diffusion extracellular to periplasm | N-(2-Hydroxymethyl-3-Chloro-4-Hydroxyphenyl)-Anthranilic Acid [extracellular space] ⇌ N-(2-Hydroxymethyl-3-Chloro-4-Hydroxyphenyl)-Anthranilic Acid [periplasm] | several | - | - | -
Glucuronate transport in via proton symport N-(2-Hydroxymethyl-3-Chloro-4-Hydroxyphenyl)-Anthranilic Acid, periplasmatic | proton [periplasm] + N-(2-Hydroxymethyl-3-Chloro-4-Hydroxyphenyl)-Anthranilic Acid [periplasm] → proton [cytosol] + N-(2-Hydroxymethyl-3-Chloro-4-Hydroxyphenyl)-Anthranilic Acid [cytosol] | several | - | - | -
N-(2-Formyl-3-Chlorophenyl) Anthranilic Acid  diffusion extracellular to periplasm | N-(2-Formyl-3-Chlorophenyl) Anthranilic Acid [extracellular space] ⇌ N-(2-Formyl-3-Chlorophenyl) Anthranilic Acid [periplasm] | several | - | - | -
Glucuronate transport in via proton symport N-(2-Formyl-3-Chlorophenyl) Anthranilic Acid, periplasmatic | proton [periplasm] + N-(2-Formyl-3-Chlorophenyl) Anthranilic Acid [periplasm] → proton [cytosol] + N-(2-Formyl-3-Chlorophenyl) Anthranilic Acid [cytosol] | several | - | - | -
Tolfenamic Acid M4A diffusion extracellular to periplasm | Tolfenamic Acid M4A [extracellular space] ⇌ Tolfenamic Acid M4A [periplasm] | several | - | - | -
Glucuronate transport in via proton symport Tolfenamic Acid M4A, periplasmatic | proton [periplasm] + Tolfenamic Acid M4A [periplasm] → proton [cytosol] + Tolfenamic Acid M4A [cytosol] | several | - | - | -
N-(2-Methyl-3- Chloro-4-Hydroxyphenyl)-Anthranilic Acid  diffusion extracellular to periplasm | N-(2-Methyl-3- Chloro-4-Hydroxyphenyl)-Anthranilic Acid [extracellular space] ⇌ N-(2-Methyl-3- Chloro-4-Hydroxyphenyl)-Anthranilic Acid [periplasm] | several | - | - | -
Glucuronate transport in via proton symport N-(2-Methyl-3- Chloro-4-Hydroxyphenyl)-Anthranilic Acid, periplasmatic | proton [periplasm] + N-(2-Methyl-3- Chloro-4-Hydroxyphenyl)-Anthranilic Acid [periplasm] → proton [cytosol] + N-(2-Methyl-3- Chloro-4-Hydroxyphenyl)-Anthranilic Acid [cytosol] | several | - | - | -
Tolfenamic Acid M5A diffusion extracellular to periplasm | Tolfenamic Acid M5A [extracellular space] ⇌ Tolfenamic Acid M5A [periplasm] | several | - | - | -
Glucuronate transport in via proton symport Tolfenamic Acid M5A, periplasmatic | proton [periplasm] + Tolfenamic Acid M5A [periplasm] → proton [cytosol] + Tolfenamic Acid M5A [cytosol] | several | - | - | -
Tolfenamic Acid M5B diffusion extracellular to periplasm | Tolfenamic Acid M5B [extracellular space] ⇌ Tolfenamic Acid M5B [periplasm] | several | - | - | -
Glucuronate transport in via proton symport Tolfenamic Acid M5B, periplasmatic | proton [periplasm] + Tolfenamic Acid M5B [periplasm] → proton [cytosol] + Tolfenamic Acid M5B [cytosol] | several | - | - | -
N-(2-Methyl-3-Chloro-5-Hydroxyphenyl)-Anthranilic Acid  diffusion extracellular to periplasm | N-(2-Methyl-3-Chloro-5-Hydroxyphenyl)-Anthranilic Acid [extracellular space] ⇌ N-(2-Methyl-3-Chloro-5-Hydroxyphenyl)-Anthranilic Acid [periplasm] | several | - | - | -
Glucuronate transport in via proton symport N-(2-Methyl-3-Chloro-5-Hydroxyphenyl)-Anthranilic Acid, periplasmatic | proton [periplasm] + N-(2-Methyl-3-Chloro-5-Hydroxyphenyl)-Anthranilic Acid [periplasm] → proton [cytosol] + N-(2-Methyl-3-Chloro-5-Hydroxyphenyl)-Anthranilic Acid [cytosol] | several | - | - | -
beta-glucuronidase reaction product export N-(2-Methyl-3-Chloro-5-Hydroxyphenyl)-Anthranilic Acid, periplasmatic | N-(2-Methyl-3-Chloro-5-Hydroxyphenyl)-Anthranilic Acid [cytosol] → N-(2-Methyl-3-Chloro-5-Hydroxyphenyl)-Anthranilic Acid [periplasm] | several | - | - | -
N-(2-Carboxy-3-Chlorophenyl)-Anthranilic Acid  diffusion extracellular to periplasm | N-(2-Carboxy-3-Chlorophenyl)-Anthranilic Acid [extracellular space] ⇌ N-(2-Carboxy-3-Chlorophenyl)-Anthranilic Acid [periplasm] | several | - | - | -
Glucuronate transport in via proton symport N-(2-Carboxy-3-Chlorophenyl)-Anthranilic Acid, periplasmatic | proton [periplasm] + N-(2-Carboxy-3-Chlorophenyl)-Anthranilic Acid [periplasm] → proton [cytosol] + N-(2-Carboxy-3-Chlorophenyl)-Anthranilic Acid [cytosol] | several | - | - | -
N-(2-Methyl-3-Chloro-4-Metoxyphenyl)-Anthranilic Acid  diffusion extracellular to periplasm | N-(2-Methyl-3-Chloro-4-Metoxyphenyl)-Anthranilic Acid [extracellular space] ⇌ N-(2-Methyl-3-Chloro-4-Metoxyphenyl)-Anthranilic Acid [periplasm] | several | - | - | -
Glucuronate transport in via proton symport N-(2-Methyl-3-Chloro-4-Metoxyphenyl)-Anthranilic Acid, periplasmatic | proton [periplasm] + N-(2-Methyl-3-Chloro-4-Metoxyphenyl)-Anthranilic Acid [periplasm] → proton [cytosol] + N-(2-Methyl-3-Chloro-4-Metoxyphenyl)-Anthranilic Acid [cytosol] | several | - | - | -
beta-glucuronidase reaction product export Tolfenamic Acid, periplasmatic | Tolfenamic Acid [cytosol] → Tolfenamic Acid [periplasm] | several | - | - | -
Tolfenamic Acid diffusion extracellular to periplasm | Tolfenamic Acid [extracellular space] ⇌ Tolfenamic Acid [periplasm] | several | - | - | -
Telmisartan Glucuronide diffusion extracellular to periplasm | Telmisartan Glucuronide [extracellular space] ⇌ Telmisartan Glucuronide [periplasm] | several | - | - | -
Glucuronate transport in via proton symport Telmisartan Glucuronide, periplasmatic | proton [periplasm] + Telmisartan Glucuronide [periplasm] → proton [cytosol] + Telmisartan Glucuronide [cytosol] | several | - | - | -
beta-glucuronidase reaction product export Telmisartan, periplasmatic | Telmisartan [cytosol] → Telmisartan [periplasm] | several | - | - | -
Telmisartan diffusion extracellular to periplasm | Telmisartan [extracellular space] ⇌ Telmisartan [periplasm] | several | - | - | -
beta-glucuronidase reaction product export thiomethyl-conjugate-acetaminophen, periplasmatic | thiomethyl-conjugate-acetaminophen [cytosol] → thiomethyl-conjugate-acetaminophen [periplasm] | several | - | - | -
thiomethyl-conjugate-acetaminophen diffusion extracellular to periplasm | thiomethyl-conjugate-acetaminophen [extracellular space] ⇌ thiomethyl-conjugate-acetaminophen [periplasm] | several | - | - | -
Trimethylamine N-oxide diffusion extracellular to periplasm | Trimethylamine N-oxide [extracellular space] ⇌ Trimethylamine N-oxide [periplasm] | several | - | - | -
trimethylamine diffusion extracellular to periplasm | trimethylamine [extracellular space] ⇌ trimethylamine [periplasm] | several | - | - | -
Tolcapone N-Acetyl Amino Glucuronide diffusion extracellular to periplasm | Tolcapone N-Acetyl Amino Glucuronide [extracellular space] ⇌ Tolcapone N-Acetyl Amino Glucuronide [periplasm] | several | - | - | -
Glucuronate transport in via proton symport Tolcapone N-Acetyl Amino Glucuronide, periplasmatic | proton [periplasm] + Tolcapone N-Acetyl Amino Glucuronide [periplasm] → proton [cytosol] + Tolcapone N-Acetyl Amino Glucuronide [cytosol] | several | - | - | -
beta-glucuronidase reaction product export Tolcapone N-Acetyl Amino Metabolite, periplasmatic | Tolcapone N-Acetyl Amino Metabolite [cytosol] → Tolcapone N-Acetyl Amino Metabolite [periplasm] | several | - | - | -
Tolcapone N-Acetyl Amino Metabolite diffusion extracellular to periplasm | Tolcapone N-Acetyl Amino Metabolite [extracellular space] ⇌ Tolcapone N-Acetyl Amino Metabolite [periplasm] | several | - | - | -
Tolcapone Amine Glucuronide diffusion extracellular to periplasm | Tolcapone Amine Glucuronide [extracellular space] ⇌ Tolcapone Amine Glucuronide [periplasm] | several | - | - | -
Glucuronate transport in via proton symport Tolcapone Amine Glucuronide, periplasmatic | proton [periplasm] + Tolcapone Amine Glucuronide [periplasm] → proton [cytosol] + Tolcapone Amine Glucuronide [cytosol] | several | - | - | -
beta-glucuronidase reaction product export Tolcapone Amine Derivative, periplasmatic | Tolcapone Amine Derivative [cytosol] → Tolcapone Amine Derivative [periplasm] | several | - | - | -
Tolcapone Amine Derivative diffusion extracellular to periplasm | Tolcapone Amine Derivative [extracellular space] ⇌ Tolcapone Amine Derivative [periplasm] | several | - | - | -
Tolcapone 3-Beta-D-Glucuronide diffusion extracellular to periplasm | Tolcapone 3-Beta-D-Glucuronide [extracellular space] ⇌ Tolcapone 3-Beta-D-Glucuronide [periplasm] | several | - | - | -
Glucuronate transport in via proton symport Tolcapone 3-Beta-D-Glucuronide, periplasmatic | proton [periplasm] + Tolcapone 3-Beta-D-Glucuronide [periplasm] → proton [cytosol] + Tolcapone 3-Beta-D-Glucuronide [cytosol] | several | - | - | -
beta-glucuronidase reaction product export Tolcapone?Ñ?è, periplasmatic | Tolcapone [cytosol] → Tolcapone [periplasm] | several | - | - | -
Tolcapone?Ñ?è diffusion extracellular to periplasm | Tolcapone [extracellular space] ⇌ Tolcapone [periplasm] | several | - | - | -
beta-glucuronidase reaction product export Tempol Hydroxylamine, periplasmatic | Tempol Hydroxylamine [cytosol] → Tempol Hydroxylamine [periplasm] | several | - | - | -
Tempol Hydroxylamine diffusion extracellular to periplasm | Tempol Hydroxylamine [extracellular space] ⇌ Tempol Hydroxylamine [periplasm] | several | - | - | -
Tempol 1-O-Glucuronide And 4-O-Glucoside diffusion extracellular to periplasm | Tempol 1-O-Glucuronide And 4-O-Glucoside [extracellular space] ⇌ Tempol 1-O-Glucuronide And 4-O-Glucoside [periplasm] | several | - | - | -
Glucuronate transport in via proton symport Tempol 1-O-Glucuronide And 4-O-Glucoside, periplasmatic | proton [periplasm] + Tempol 1-O-Glucuronide And 4-O-Glucoside [periplasm] → proton [cytosol] + Tempol 1-O-Glucuronide And 4-O-Glucoside [cytosol] | several | - | - | -
Tempol 4-O-Glucuronide diffusion extracellular to periplasm | Tempol 4-O-Glucuronide [extracellular space] ⇌ Tempol 4-O-Glucuronide [periplasm] | several | - | - | -
Glucuronate transport in via proton symport Tempol 4-O-Glucuronide, periplasmatic | proton [periplasm] + Tempol 4-O-Glucuronide [periplasm] → proton [cytosol] + Tempol 4-O-Glucuronide [cytosol] | several | - | - | -
beta-glucuronidase reaction product export Tempol 4-O-Glucoside, periplasmatic | Tempol 4-O-Glucoside [cytosol] → Tempol 4-O-Glucoside [periplasm] | several | - | - | -
Tempol 4-O-Glucoside diffusion extracellular to periplasm | Tempol 4-O-Glucoside [extracellular space] ⇌ Tempol 4-O-Glucoside [periplasm] | several | - | - | -
Trehalose diffusion extracellular to periplasm | Trehalose [extracellular space] ⇌ Trehalose [periplasm] | several | - | - | -
trehalose transport via PEP:Pyr PTS, periplasmatic | Phosphoenolpyruvate [cytosol] + Trehalose [periplasm] → Pyruvate [cytosol] + alpha,alpha-Trehalose 6-phosphate [cytosol] | several | 2.7.1.69 | - | -
L-tryptophan diffusion extracellular to periplasm | L-tryptophan [extracellular space] ⇌ L-tryptophan [periplasm] | several | - | - | -
L-tryptophan reversible transport via proton symport, periplasmatic | proton [periplasm] + L-tryptophan [periplasm] ⇌ proton [cytosol] + L-tryptophan [cytosol] | several | - | - | -
thiomethyl-sulphoxide-acetaminophen-glucuronide diffusion extracellular to periplasm | thiomethyl-sulphoxide-acetaminophen-glucuronide [extracellular space] ⇌ thiomethyl-sulphoxide-acetaminophen-glucuronide [periplasm] | several | - | - | -
Glucuronate transport in via proton symport thiomethyl-sulphoxide-acetaminophen-glucuronide, periplasmatic | proton [periplasm] + thiomethyl-sulphoxide-acetaminophen-glucuronide [periplasm] → proton [cytosol] + thiomethyl-sulphoxide-acetaminophen-glucuronide [cytosol] | several | - | - | -
thiosulfate(2-) diffusion extracellular to periplasm | thiosulfate(2-) [extracellular space] ⇌ thiosulfate(2-) [periplasm] | several | - | - | -
thiosulfate transport via ABC system, periplasmatic | ATP [cytosol] + Water [cytosol] + thiosulfate(2-) [periplasm] → ADP [cytosol] + proton [cytosol] + hydrogenphosphate [cytosol] + thiosulfate(2-) [cytosol] | several | 3.6.3.25 | - | -
tetradecanoate (n-C14:0) diffusion extracellular to periplasm | tetradecanoate (n-C14:0) [extracellular space] ⇌ tetradecanoate (n-C14:0) [periplasm] | several | - | - | -
Tetradecanoate transport via proton symport, periplasmatic | proton [periplasm] + tetradecanoate (n-C14:0) [periplasm] → proton [cytosol] + tetradecanoate (n-C14:0) [cytosol] | several | - | - | -
L-tyrosine diffusion extracellular to periplasm | L-tyrosine [extracellular space] ⇌ L-tyrosine [periplasm] | several | - | - | -
L-tyrosine reversible transport via proton symport, periplasmatic | proton [periplasm] + L-tyrosine [periplasm] ⇌ proton [cytosol] + L-tyrosine [cytosol] | several | - | - | -
uracil diffusion extracellular to periplasm | uracil [extracellular space] ⇌ uracil [periplasm] | several | - | - | -
uracil transport in via proton symport, periplasmatic | proton [periplasm] + uracil [periplasm] → proton [cytosol] + uracil [cytosol] | several | - | - | -
Uridine diffusion extracellular to periplasm | Uridine [extracellular space] ⇌ Uridine [periplasm] | several | - | - | -
Uridine Transport in via Proton Symport Reversible, periplasmatic | proton [periplasm] + Uridine [periplasm] ⇌ proton [cytosol] + Uridine [cytosol] | several | - | - | -
Uridine Transport in via Sodium Symport, periplasmatic | Sodium [periplasm] + Uridine [periplasm] → Sodium [cytosol] + Uridine [cytosol] | several | - | - | -
L-valine diffusion extracellular to periplasm | L-valine [extracellular space] ⇌ L-valine [periplasm] | several | - | - | -
L-valine transport via ABC system, periplasmatic | ATP [cytosol] + Water [cytosol] + L-valine [periplasm] → ADP [cytosol] + proton [cytosol] + hydrogenphosphate [cytosol] + L-valine [cytosol] | several | - | - | -
L-valine reversible transport via proton symport, periplasmatic | proton [periplasm] + L-valine [periplasm] ⇌ proton [cytosol] + L-valine [cytosol] | several | - | - | -
Xanthine diffusion extracellular to periplasm | Xanthine [extracellular space] ⇌ Xanthine [periplasm] | several | - | - | -
xanthine transport in via proton symport, periplasmatic | proton [periplasm] + Xanthine [periplasm] → proton [cytosol] + Xanthine [cytosol] | several | - | - | -
aldehydo-D-xylose diffusion extracellular to periplasm | aldehydo-D-xylose [extracellular space] ⇌ aldehydo-D-xylose [periplasm] | several | - | - | -
D-xylose transport via ABC system, periplasmatic | ATP [cytosol] + Water [cytosol] + aldehydo-D-xylose [periplasm] → ADP [cytosol] + proton [cytosol] + hydrogenphosphate [cytosol] + aldehydo-D-xylose [cytosol] | several | - | - | -
D-Xylose Reversible Transport, periplasmatic | aldehydo-D-xylose [periplasm] ⇌ aldehydo-D-xylose [cytosol] | several | - | - | -
Zinc diffusion extracellular to periplasm | Zinc [extracellular space] ⇌ Zinc [periplasm] | several | - | - | -
zinc transport via ABC system, periplasmatic | ATP [cytosol] + Water [cytosol] + Zinc [periplasm] → ADP [cytosol] + proton [cytosol] + hydrogenphosphate [cytosol] + Zinc [cytosol] | several | 3.6.3.5 | - | -

Subsystem: Transport, periplasmatic